A KEGG organism pathway
Organism: Rickettsia typhi Wilmington (Prokaryotes > Bacteria > Alphaproteobacteria > Rickettsia)
The steps and any description are KEGG's general ones. This genome's genes are matched to them by orthology.

[Reaction sequence 1 (genes listed for only part of it)]
1. Acetyl-CoA + Oxaloacetate <=> Citrate. Citrate + CoA <=> Acetyl-CoA + H2O + Oxaloacetate (R00351, EC 2.3.3.1). Catalysed by citrate synthase: gltA (RT0832).
2. Citrate <=> cis-Aconitate. Citrate <=> cis-Aconitate + H2O (R01325, EC 4.2.1.3). Catalysed by aconitate hydratase: acnA (RT0786).
3. cis-Aconitate <=> Isocitrate. Isocitrate <=> cis-Aconitate + H2O (R01900, EC 4.2.1.3). Catalysed by aconitate hydratase: acnA.
4. Isocitrate => Glyoxylate. Reaction R00479. No gene is listed for this step.
5. Acetyl-CoA + Glyoxylate => (S)-Malate. Reaction R00472 or R00473 then R10612. No gene is listed for this step.
6. (S)-Malate <=> Oxaloacetate. (S)-Malate + NAD+ <=> Oxaloacetate + NADH + H+ (R00342, EC 1.1.1.37). Catalysed by malate dehydrogenase: mdh (RT0365).

[Further reactions]
* Acetyl-CoA => Acetoacetyl-CoA. 2 Acetyl-CoA <=> CoA + Acetoacetyl-CoA (R00238, EC 2.3.1.9). Catalysed by acetyl-CoA C-acetyltransferase: fadA (RT0722).
* Acetoacetyl-CoA => (R)-3-Hydroxybutanoyl-CoA. (R)-3-Hydroxybutanoyl-CoA + NADP+ <=> Acetoacetyl-CoA + NADPH + H+ (R01977, EC 1.1.1.36). Catalysed by acetoacetyl-CoA reductase: phbB (RT0095).
* Propanoyl-CoA => (S)-Methylmalonyl-CoA. ATP + Propanoyl-CoA + HCO3- <=> ADP + Orthophosphate + (S)-Methylmalonyl-CoA (R01859, EC 6.4.1.3). Catalysed by propionyl-CoA carboxylase alpha subunit: pccA (RT0608); propionyl-CoA carboxylase beta subunit: pccB (RT0609).
* Glycine => L-Serine. 5,10-Methylenetetrahydrofolate + Glycine + H2O <=> Tetrahydrofolate + L-Serine (R00945, EC 2.1.2.1). Catalysed by glycine hydroxymethyltransferase: glyA (RT0728).
* Glycine => Ammonia. Glycine + Tetrahydrofolate + NAD+ <=> 5,10-Methylenetetrahydrofolate + Ammonia + CO2 + NADH + H+ (R01221, EC 1.4.1.27). Catalysed by dihydrolipoyl dehydrogenase: pdhD1 (RT0447), pdhD2 (RT0792).
* L-Glutamate => L-Glutamine. ATP + L-Glutamate + Ammonia <=> ADP + Orthophosphate + L-Glutamine (R00253, EC 6.3.1.2). Catalysed by glutamine synthetase: RT0482.

Name of this pathway: Glyoxylate and dicarboxylate metabolism - Rickettsia typhi Wilmington
KEGG pathway rty00630
Class: Metabolism > Carbohydrate metabolism
